Cardiolipin Biosynthesis CL(18:2(9Z,12Z)/18:3(6Z,9Z,12Z)/20:5(5Z,8Z,11Z,14Z,17Z)/20:5(5Z,8Z,11Z,14Z,17Z)) (SMP0085332, PW086350)

Organism: Caenorhabditis elegans
Category: Metabolic

Summary
Cardiolipin (CL) is an important component of the inner mitochondrial membrane where it constitutes about 20% of the total lipid composition. It is essential for the optimal function of numerous enzymes that are involved in mitochondrial energy metabolism (Wikipedia). Cardiolipin biosynthesis occurs mainly in the mitochondria, but there also exists an alternative synthesis route for CDP-diacylglycerol that takes place in the endoplasmic reticulum. This second route may supplement this pathway. All membrane-localized enzymes are coloured dark green in the image. First, dihydroxyacetone phosphate (or glycerone phosphate) from glycolysis is used by the cytosolic enzyme glycerol-3-phosphate dehydrogenase [NAD(+)] to synthesize sn-glycerol 3-phosphate. Second, the mitochondrial outer membrane enzyme glycerol-3-phosphate acyltransferase esterifies an acyl-group to the sn-1 position of sn-glycerol 3-phosphate to form 1-acyl-sn-glycerol 3-phosphate (lysophosphatidic acid or LPA). Third, the enzyme 1-acyl-sn-glycerol-3-phosphate acyltransferase converts LPA into phosphatidic acid (PA or 1,2-diacyl-sn-glycerol 3-phosphate) by esterifying an acyl-group to the sn-2 position of the glycerol backbone. PA is then transferred to the inner mitochondrial membrane to continue cardiolipin synthesis. Fourth, magnesium-dependent phosphatidate cytidylyltransferase catalyzes the conversion of PA into CDP-diacylglycerol. Fifth, CDP-diacylglycerol--glycerol-3-phosphate 3-phosphatidyltransferase synthesizes phosphatidylglycerophosphate (PGP). Sixth, phosphatidylglycerophosphatase and protein-tyrosine phosphatase dephosphorylates PGP to form phosphatidylglycerol (PG). Last, cardiolipin synthase catalyzes the synthesis of cardiolipin by transferring a phosphatidyl group from a second CDP-diacylglycerol to PG.

Reactions and transport
1. NADH + Dihydroxyacetone phosphate + Hydrogen Ion => NAD + Glycerol 3-phosphate; catalyst: Glycerol-3-phosphate dehydrogenase [NAD(+)], cytoplasmic (gpdh-2)
2. Linoleoyl-CoA + Glycerol 3-phosphate => Coenzyme A + LPA(18:2(9Z,12Z)/0:0); catalyst: Probable glycerol-3-phosphate acyltransferase, mitochondrial (acl-6)
3. LPA(18:2(9Z,12Z)/0:0) + gamma-Linolenoyl-CoA => Coenzyme A + PA(18:2(9Z,12Z)/18:3(6Z,9Z,12Z)); catalyst: Putative 1-acyl-sn-glycerol-3-phosphate acyltransferase acl-1 (acl-1)
4. Transport: PA(18:2(9Z,12Z)/18:3(6Z,9Z,12Z)) [Mitochondrial Outer Membrane] => PA(18:2(9Z,12Z)/18:3(6Z,9Z,12Z)) [Mitochondrial Inner Membrane]
5. PA(18:2(9Z,12Z)/18:3(6Z,9Z,12Z)) + Cytidine triphosphate => CDP-DG(18:2(9Z,12Z)/18:3(6Z,9Z,12Z)) + Pyrophosphate; catalyst: Phosphatidate cytidylyltransferase (cdgs-1); EC 2.7.7.41
6. CDP-DG(18:2(9Z,12Z)/18:3(6Z,9Z,12Z)) + Glycerol 3-phosphate => Cytidine monophosphate + PGP(18:2(9Z,12Z)/18:3(6Z,9Z,12Z)); catalyst: CDP-diacylglycerol--glycerol-3-phosphate 3-phosphatidyltransferase (pgs-1); EC 2.7.8.5
7. Water + PGP(18:2(9Z,12Z)/18:3(6Z,9Z,12Z)) => Phosphate + PG(18:2(9Z,12Z)/18:3(6Z,9Z,12Z)); catalyst: Uncharacterized protein (F13D11.3)
8. CDP-DG(20:5(5Z,8Z,11Z,14Z,17Z)/20:5(5Z,8Z,11Z,14Z,17Z)) + PG(18:2(9Z,12Z)/18:3(6Z,9Z,12Z)) => Cytidine monophosphate + CL(18:2(9Z,12Z)/18:3(6Z,9Z,12Z)/20:5(5Z,8Z,11Z,14Z,17Z)/20:5(5Z,8Z,11Z,14Z,17Z)); catalyst: Probable cardiolipin synthase (CMP-forming) (crls-1)

Linked pathways
Glycolysis via Dihydroxyacetone phosphate

Proteins
Probable glycerol-3-phosphate dehydrogenase 2 (gpdh-2, P34517); Probable cardiolipin synthase (CMP-forming) (crls-1, O01916); Uncharacterized protein (F13D11.3, Q19388); CDP-diacylglycerol--glycerol-3-phosphate 3-phosphatidyltransferase (pgs-1, Q9BL79); Phosphatidate cytidylyltransferase (cdgs-1, P53439); Putative 1-acyl-sn-glycerol-3-phosphate acyltransferase acl-1 (acl-1, Q93841); Probable glycerol-3-phosphate acyltransferase, mitochondrial (acl-6, Q22949)

Metabolites
CDP-DG(18:2(9Z,12Z)/18:3(6Z,9Z,12Z)); CDP-DG(20:5(5Z,8Z,11Z,14Z,17Z)/20:5(5Z,8Z,11Z,14Z,17Z)); CL(18:2(9Z,12Z)/18:3(6Z,9Z,12Z)/20:5(5Z,8Z,11Z,14Z,17Z)/20:5(5Z,8Z,11Z,14Z,17Z)); Coenzyme A; Cytidine monophosphate; Cytidine triphosphate; Dihydroxyacetone phosphate; Glycerol 3-phosphate; Hydrogen Ion; LPA(18:2(9Z,12Z)/0:0); Linoleoyl-CoA; NAD; NADH; PA(18:2(9Z,12Z)/18:3(6Z,9Z,12Z)); PG(18:2(9Z,12Z)/18:3(6Z,9Z,12Z)); PGP(18:2(9Z,12Z)/18:3(6Z,9Z,12Z)); Phosphate; Pyrophosphate; Water; gamma-Linolenoyl-CoA

References
PMID 22409430, PMID 28978773, PMID 26121959